A KEGG organism pathway
Organism: Cohnella candida (Prokaryotes > Bacteria > Bacilli > Cohnella)
The steps and any description are KEGG's general ones. This genome's genes are matched to them by orthology.

Reaction sequence 1:
1. D-Fructose 6-phosphate => D-Glucosamine 6-phosphate. L-Glutamine + D-Fructose 6-phosphate <=> L-Glutamate + D-Glucosamine 6-phosphate (R00768, EC 2.6.1.16). Catalysed by glutamine---fructose-6-phosphate transaminase (isomerizing): EAV92_06225, glmS (EAV92_16295).
2. D-Glucosamine 6-phosphate => alpha-D-Glucosamine 1-phosphate. alpha-D-Glucosamine 1-phosphate <=> D-Glucosamine 6-phosphate (R02060, EC 5.4.2.10). Catalysed by phosphoglucosamine mutase: EAV92_16305.
3. alpha-D-Glucosamine 1-phosphate => N-Acetyl-alpha-D-glucosamine 1-phosphate. Acetyl-CoA + alpha-D-Glucosamine 1-phosphate <=> CoA + N-Acetyl-alpha-D-glucosamine 1-phosphate (R05332, EC 2.3.1.157). Catalysed by bifunctional UDP-N-acetylglucosamine pyrophosphorylase / glucosamine-1-phosphate N-acetyltransferase: glmU (EAV92_19750).
4. N-Acetyl-alpha-D-glucosamine 1-phosphate => UDP-N-acetyl-alpha-D-glucosamine. UTP + N-Acetyl-alpha-D-glucosamine 1-phosphate <=> Diphosphate + UDP-N-acetyl-alpha-D-glucosamine (R00416, EC 2.7.7.23). Catalysed by bifunctional UDP-N-acetylglucosamine pyrophosphorylase / glucosamine-1-phosphate N-acetyltransferase: glmU.
5. UDP-N-acetyl-alpha-D-glucosamine => UDP-N-acetyl-3-(1-carboxyvinyl)-D-glucosamine. Phosphoenolpyruvate + UDP-N-acetyl-alpha-D-glucosamine <=> UDP-N-acetyl-3-(1-carboxyvinyl)-D-glucosamine + Orthophosphate (R00660, EC 2.5.1.7). Catalysed by UDP-N-acetylglucosamine 1-carboxyvinyltransferase: murA (EAV92_03995), murA (EAV92_17465), EAV92_20365.
6. UDP-N-acetyl-3-(1-carboxyvinyl)-D-glucosamine => UDP-N-acetylmuramate. UDP-N-acetylmuramate + NAD+ <=> UDP-N-acetyl-3-(1-carboxyvinyl)-D-glucosamine + NADH + H+ (R03191, EC 1.3.1.98). Catalysed by UDP-N-acetylmuramate dehydrogenase: murB (EAV92_03990). Alternatively: UDP-N-acetylmuramate + NADP+ <=> UDP-N-acetyl-3-(1-carboxyvinyl)-D-glucosamine + NADPH + H+ (R03192, EC 1.3.1.98). Catalysed by UDP-N-acetylmuramate dehydrogenase: murB.

Reaction sequence 2:
1. D-Glucose 1-phosphate => dTDP-glucose. dTTP + D-Glucose 1-phosphate <=> Diphosphate + dTDP-glucose (R02328, EC 2.7.7.24). Catalysed by glucose-1-phosphate thymidylyltransferase: EAV92_01825, EAV92_17260.
2. dTDP-glucose => dTDP-4-oxo-6-deoxy-D-glucose. dTDP-glucose <=> dTDP-4-oxo-6-deoxy-D-glucose + H2O (R06513, EC 4.2.1.46). Catalysed by dTDP-glucose 4,6-dehydratase: rfbB (EAV92_17250).
3. dTDP-4-oxo-6-deoxy-D-glucose <=> dTDP-4-dehydro-beta-L-rhamnose (R06514, EC 5.1.3.13). Catalysed by dTDP-4-dehydrorhamnose 3,5-epimerase: rfbC (EAV92_17255).
4. dTDP-4-dehydro-beta-L-rhamnose => dTDP-L-rhamnose. dTDP-L-rhamnose + NADP+ <=> dTDP-4-dehydro-beta-L-rhamnose + NADPH + H+ (R02777, EC 1.1.1.133). Catalysed by dTDP-4-dehydrorhamnose reductase: rfbD (EAV92_17245).

Reaction sequence 3:
1. alpha-D-Glucose => alpha-D-Glucose 6-phosphate. ATP + alpha-D-Glucose <=> ADP + alpha-D-Glucose 6-phosphate (R01786, EC 2.7.1.2). Catalysed by glucokinase: EAV92_06210, EAV92_10355, EAV92_20590, EAV92_23590.
2. alpha-D-Glucose 6-phosphate => D-Glucose 1-phosphate. D-Glucose 1-phosphate <=> alpha-D-Glucose 6-phosphate (R00959, EC 5.4.2.2). Catalysed by phosphoglucomutase: EAV92_17405.
3. D-Glucose 1-phosphate => UDP-glucose. UTP + D-Glucose 1-phosphate <=> Diphosphate + UDP-glucose (R00289, EC 2.7.7.9). Catalysed by UTP--glucose-1-phosphate uridylyltransferase: galU (EAV92_01865), galU (EAV92_15365), galU (EAV92_16900).

Reaction sequence 4:
1. alpha-D-Galactose => alpha-D-Galactose 1-phosphate. ATP + alpha-D-Galactose <=> ADP + alpha-D-Galactose 1-phosphate (R01092, EC 2.7.1.6). Catalysed by galactokinase: EAV92_00715.
2. alpha-D-Galactose 1-phosphate => UDP-alpha-D-galactose. UDP-glucose + alpha-D-Galactose 1-phosphate <=> D-Glucose 1-phosphate + UDP-alpha-D-galactose (R00955, EC 2.7.7.12). Catalysed by UDPglucose--hexose-1-phosphate uridylyltransferase: EAV92_00725.

Reaction sequence 5:
1. GDP-mannose => GDP-4-dehydro-6-deoxy-D-mannose. GDP-mannose <=> GDP-4-dehydro-6-deoxy-D-mannose + H2O (R00888, EC 4.2.1.47). Catalysed by GDPmannose 4,6-dehydratase: gmd (EAV92_15350).
2. GDP-4-dehydro-6-deoxy-D-mannose => GDP-L-fucose. GDP-L-fucose + NADP+ <=> GDP-4-dehydro-6-deoxy-D-mannose + NADPH + H+ (R05692, EC 1.1.1.271). Catalysed by GDP-L-fucose synthase: EAV92_15355.

Reaction sequence 6:
1. UDP-glucose => UDP-glucuronate. UDP-glucose + H2O + 2 NAD+ <=> UDP-glucuronate + 2 NADH + 2 H+ (R00286, EC 1.1.1.22). Catalysed by UDPglucose 6-dehydrogenase: EAV92_01860, EAV92_15435, EAV92_23925.
2. UDP-glucuronate <=> UDP-D-galacturonate (R01385, EC 5.1.3.6). Catalysed by UDP-glucuronate 4-epimerase: EAV92_23920.

Reaction sequence 7 (genes listed for only part of it):
1. D-Fructose 6-phosphate <=> D-Mannose 6-phosphate. D-Mannose 6-phosphate <=> D-Fructose 6-phosphate (R00772, EC 5.3.1.8). Catalysed by mannose-6-phosphate isomerase: EAV92_14305.
2. D-Mannose 6-phosphate => D-Mannose 1-phosphate. Reaction R01818. No gene is listed for this step.
3. D-Mannose 1-phosphate => GDP-mannose. GTP + D-Mannose 1-phosphate <=> Diphosphate + GDP-mannose (R00885, EC 2.7.7.13). Catalysed by mannose-1-phosphate guanylyltransferase: EAV92_00610; mannose-1-phosphate guanylyltransferase: EAV92_15335.
4. GDP-mannose => GDP-4-dehydro-6-deoxy-D-mannose. Reaction R00888 (gmd), as in step 1 of reaction sequence 5.
5. GDP-4-dehydro-6-deoxy-D-mannose => GDP-4-amino-4,6-dideoxy-alpha-D-mannose. Reaction R10460. No gene is listed for this step.

Further reactions:
* UDP-N-acetyl-alpha-D-glucosamine => UDP-2-acetamido-2,6-dideoxy-beta-L-arabino-hexos-4-ulose. UDP-N-acetyl-alpha-D-glucosamine <=> UDP-2-acetamido-2,6-dideoxy-beta-L-arabino-hexos-4-ulose + H2O (R09697, EC 4.2.1.115). Catalysed by UDP-N-acetylglucosamine 4,6-dehydratase: pseB (EAV92_15280).
* UDP-2,4-bis(acetamido)-2,4,6-trideoxy-beta-L-altropyranose => 2,4-Bis(acetamido)-2,4,6-trideoxy-beta-L-altropyranose. UDP-2,4-bis(acetamido)-2,4,6-trideoxy-beta-L-altropyranose + H2O <=> 2,4-Bis(acetamido)-2,4,6-trideoxy-beta-L-altropyranose + UDP (R09834, EC 3.6.1.57). Catalysed by UDP-2,4-diacetamido-2,4,6-trideoxy-beta-L-altropyranose hydrolase: pseG (EAV92_15270).
* Sedoheptulose 7-phosphate <=> D-glycero-beta-D-manno-Heptose 7-phosphate (R05645, EC 5.3.1.28). Catalysed by D-sedoheptulose 7-phosphate isomerase: EAV92_06205.
* CDP-3,6-dideoxy-D-glucose <=> CDP-3,6-dideoxy-D-mannose (R04266, EC 5.1.3.10). Catalysed by CDP-paratose 2-epimerase: EAV92_06975.
* Sedoheptulose 7-phosphate <=> D-glycero-alpha-D-manno-Heptose 7-phosphate (R09769, EC 5.3.1.28). Catalysed by D-sedoheptulose 7-phosphate isomerase: EAV92_06205.
* 1,6-Anhydro-N-acetyl-beta-muramate => N-Acetylmuramic acid 6-phosphate. ATP + 1,6-Anhydro-N-acetyl-beta-muramate + H2O <=> ADP + N-Acetylmuramic acid 6-phosphate (R12755, EC 2.7.1.170). Catalysed by anhydro-N-acetylmuramic acid kinase: EAV92_08665.
* UDP-glucuronate => UDP-D-xylose. UDP-glucuronate <=> UDP-D-xylose + CO2 (R01384, EC 4.1.1.35). Catalysed by UDP-glucuronate decarboxylase: EAV92_01870.
* UDP-N-acetyl-alpha-D-glucosamine <=> UDP-N-acetyl-D-mannosamine (R00420, EC 5.1.3.14). Catalysed by UDP-N-acetylglucosamine 2-epimerase (non-hydrolysing): EAV92_17640.
* UDP-glucose <=> UDP-alpha-D-galactose (R00291, EC 5.1.3.2). Catalysed by UDP-glucose 4-epimerase: galE (EAV92_00720), EAV92_01525, EAV92_17310.
* D-Glucose 1-phosphate => ADP-glucose. ATP + D-Glucose 1-phosphate <=> Diphosphate + ADP-glucose (R00948, EC 2.7.7.27). Catalysed by glucose-1-phosphate adenylyltransferase: glgD (EAV92_10065), EAV92_10070.
* alpha-D-Glucose 6-phosphate <=> D-Fructose 6-phosphate (R13199, EC 5.3.1.9). Catalysed by glucose-6-phosphate isomerase: EAV92_14400.
* D-Fructose => D-Fructose 6-phosphate. ATP + D-Fructose <=> ADP + D-Fructose 6-phosphate (R00760, EC 2.7.1.4). Catalysed by fructokinase: EAV92_14755, EAV92_15945, EAV92_22895, EAV92_23330.

Name of this pathway: Biosynthesis of nucleotide sugars - Cohnella candida
KEGG pathway coh01250
Class: Pathway map

Modules complete in this genome:
* UDP-Glc biosynthesis, Glc => UDP-Glc (M00549)
* UDP-Gal biosynthesis, Gal => UDP-Gal (M00554)
* dTDP-L-Rha biosynthesis, Glc-1P => dTDP-L-Rha (M00793)
* UDP-GlcNAc biosynthesis, prokaryotes, Fru-6P => UDP-GlcNAc (M00909)
* UDP-MurNAc biosynthesis, Fru-6P => UDP-MurNAc (M00995)
* GDP-L-Fuc biosynthesis, GDP-Man => GDP-L-Fuc (M01016)
* UDP-GlcA/GalA biosynthesis, UDP-Glc => UDP-GlcA => UDP-GalA (M00999)
